Pantothenate and CoA biosynthesis in [Acinetobacter] sp. N54.MGS-139 / Proteobacteria bacterium CAG:139 (metagenomic species pangenome msp_0202)
Subsystem of Gut microbiome atlas model msp_0202, a genome-scale metabolic model of [Acinetobacter] sp. N54.MGS-139 / Proteobacteria bacterium CAG:139 (metagenomic species pangenome msp_0202). It holds 13 reactions.
The model file names no subsystems; reactions are grouped by the subsystem or pathway that their identifiers have in BiGG, VMH, KEGG or MetaCyc, so a group may be only a fragment of its pathway.

1. 2-Acetolactate pyruvate-lyase (carboxylating), EC 2.2.1.6, 4.1.3.18
   2 Pyruvate + H+ => CO2 + ALCTT  (cytosol)

2. 2,3-Dihydroxy-3-methylbutanoate:NADP+ oxidoreductase (isomerizing), EC 1.1.1.86
   NADPH + H+ + ALCTT => NADP + 2,3-Dihydroxy-isovalerate  (cytosol)

3. 2,3-Dihydroxy-3-methylbutanoate hydro-lyase, EC 4.2.1.9
   2,3-Dihydroxy-isovalerate => H2O + 3-Methyl-2-oxobutanoate  (cytosol)

4. 5,10-Methylenetetrahydrofolate:3-methyl-2-oxobutanoate, EC 2.1.2.11
   H2O + 3-Methyl-2-oxobutanoate + 5-10-Methylenetetrahydrofolate <=> Tetrahydrofolate + 2-Dehydropantoate  (cytosol)

5. (R)-Pantoate:NADP+ 2-oxidoreductase, EC 1.1.1.169
   NADPH + H+ + 2-Dehydropantoate => NADP + Pantoate  (cytosol)

6. ATP:pantothenate 4'-phosphotransferase, EC 2.7.1.33, 2.7.1.34
   ATP + Pantetheine => ADP + Phosphopantetheine  (cytosol)

7. ATP:pantetheine-4'-phosphate adenylyltransferase, EC 2.7.7.3
   ATP + Phosphopantetheine <=> PPi + Dephospho-CoA  (cytosol)

8. ATP:dephospho-CoA 3'-phosphotransferase, EC 2.7.1.24
   ATP + Dephospho-CoA => ADP + CoA  (cytosol)

9. ATP:pantothenate 4'-phosphotransferase, EC 2.7.1.33
   ATP + N-Pantothenoylcysteine <=> ADP + (R)-4'-Phosphopantothenoyl-L-cysteine  (cytosol)

10. N-[(R)-4'-Phosphopantothenoyl]-L-cysteine carboxy-lyase, EC 4.1.1.36
   H+ + (R)-4'-Phosphopantothenoyl-L-cysteine => CO2 + Phosphopantetheine  (cytosol)

11. CoA:apo-[acyl-carrier-protein] pantetheinephosphotransferase, EC 2.7.8.7
   CoA + apo-ACP => Adenosine 3-5-bisphosphate + ACP  (cytosol)

12. ATP:pantothenate 4'-phosphotransferase, EC 2.7.1.33
   ATP + PAN => ADP + 4-phosphopantothenate  (cytosol)

13. phosphopantothenate-cysteine ligase, EC 6.3.2.5
   CTP + L-Cysteine + 4-phosphopantothenate => PPi + CMP + (R)-4'-Phosphopantothenoyl-L-cysteine  (cytosol)